Pathway: Biotin metabolism - Burkholderia mallei BMQ
KEGG pathway bmaq00780
Organism: Burkholderia mallei BMQ (Prokaryotes > Bacteria > Betaproteobacteria > Burkholderia)
Derived from the reference map by orthology, which does not show that the pathway is active here.
Class: Metabolism > Metabolism of cofactors and vitamins

Biotin (vitamin H or vitamin B7) is the essential cofactor of biotin-dependent carboxylases, such as pyruvate carboxylase and acetyl-CoA carboxylase. Mammals cannot synthesize biotin, while in bacteria, fungi, and plants it is synthesized from pimelate thioester through different pathways. In E. coli and many organisms, pimelate thioester is derived from malonyl-ACP. The pathway starts with the methylation to malonyl-ACP methyl ester, followed by the fatty acid chain elongation cycle to form pimeloyl-ACP methyl ester, which is then demethylated to form pimeloyl-ACP. Pimeloyl-ACP is converted to biotin through the final four steps in the biotin bicyclic ring assembly, which are conserved among biotin-producing organisms. In B. subtilis, biotin is derived from pimeloyl-ACP formed by oxidative cleavage of long-chain acyl-ACPs. Some bacteria synthesize biotin from pimeloyl-CoA derived from pimelate. Biotin is covalently attached to biotin-dependent carboxylase by biotin protein ligase, also known as holocarboxylase synthase in mammals, to form an active holocarboxylase. After degradation of the biotinylated carboxylase into biocytin, it is further degraded by biotinidase to release free biotin, which is recycled in holocarboxylase synthesis. Biotin is catabolized by beta-oxidation of the valeric acid side chain or oxidation of sulfur in the heterocyclic ring.

Biotin biosynthesis, pimeloyl-ACP/CoA => biotin (module M00123, complete in this genome)
1) Pimeloyl-[acyl-carrier protein] => 8-Amino-7-oxononanoate. Pimeloyl-[acyl-carrier protein] + L-Alanine <=> 8-Amino-7-oxononanoate + Acyl-carrier protein + CO2 (R10124, EC 2.3.1.47). Catalysed by 8-amino-7-oxononanoate synthase: bioF (DM76_580), DM76_1475.
2) New starting compound: Pimeloyl-CoA => 8-Amino-7-oxononanoate. Pimeloyl-CoA + L-Alanine <=> 8-Amino-7-oxononanoate + CoA + CO2 (R03210, EC 2.3.1.47). Catalysed by 8-amino-7-oxononanoate synthase: bioF, DM76_1475.
3) 8-Amino-7-oxononanoate => 7,8-Diaminononanoate. S-Adenosyl-L-methionine + 8-Amino-7-oxononanoate <=> S-Adenosyl-4-methylthio-2-oxobutanoate + 7,8-Diaminononanoate (R03231, EC 2.6.1.62). Catalysed by adenosylmethionine---8-amino-7-oxononanoate aminotransferase: bioA (DM76_581).
4) 7,8-Diaminononanoate => Dethiobiotin. ATP + 7,8-Diaminononanoate + CO2 <=> ADP + Orthophosphate + Dethiobiotin (R03182, EC 6.3.3.3). Catalysed by dethiobiotin synthetase: bioD (DM76_579).
5) Dethiobiotin => Biotin. Dethiobiotin + Sulfur donor + 2 S-Adenosyl-L-methionine + 2 e- + 2 H+ <=> Biotin + 2 L-Methionine + 2 5'-Deoxyadenosine (R01078, EC 2.8.1.6). Catalysed by biotin synthase: bioB (DM76_578).

Pimeloyl-ACP biosynthesis, BioC-BioH pathway, malonyl-ACP => pimeloyl-ACP (module M00572, partly present)
1) Malonyl-[acyl-carrier protein] => Malonyl-[acp] methyl ester. S-Adenosyl-L-methionine + Malonyl-[acyl-carrier protein] <=> S-Adenosyl-L-homocysteine + Malonyl-[acp] methyl ester (R09543, EC 2.1.1.197). Catalysed by malonyl-CoA O-methyltransferase: DM76_809.
2) Malonyl-[acp] methyl ester => 3-Ketoglutaryl-[acp] methyl ester. Malonyl-[acp] methyl ester + Malonyl-[acyl-carrier protein] <=> 3-Ketoglutaryl-[acp] methyl ester + CO2 + Acyl-carrier protein (R10115, EC 2.3.1.179). Catalysed by 3-oxoacyl-[acyl-carrier-protein] synthase II: fabF (DM76_1897), DM76_3259.
3) 3-Ketoglutaryl-[acp] methyl ester => 3-Hydroxyglutaryl-[acp] methyl ester. 3-Ketoglutaryl-[acp] methyl ester + NADPH + H+ <=> 3-Hydroxyglutaryl-[acp] methyl ester + NADP+ (R10116, EC 1.1.1.100). Catalysed by 3-oxoacyl-[acyl-carrier protein] reductase: fabG (DM76_1895), DM76_4856, DM76_2541, DM76_3514, DM76_2154.
4) 3-Hydroxyglutaryl-[acp] methyl ester => Enoylglutaryl-[acp] methyl ester. 3-Hydroxyglutaryl-[acp] methyl ester <=> Enoylglutaryl-[acp] methyl ester + H2O (R10117, EC 4.2.1.59). Catalysed by 3-hydroxyacyl-[acyl-carrier-protein] dehydratase: fabZ (DM76_174).
5) Enoylglutaryl-[acp] methyl ester => Glutaryl-[acp] methyl ester. Enoylglutaryl-[acp] methyl ester + NADPH + H+ <=> Glutaryl-[acp] methyl ester + NADP+ (R10118, EC 1.3.1.10). Catalysed by enoyl-[acyl-carrier protein] reductase I: DM76_3382, fabI (DM76_234).
6) Glutaryl-[acp] methyl ester => 3-Ketopimeloyl-[acp] methyl ester. Glutaryl-[acp] methyl ester + Malonyl-[acyl-carrier protein] <=> 3-Ketopimeloyl-[acp] methyl ester + CO2 + Acyl-carrier protein (R10119, EC 2.3.1.179). Catalysed by 3-oxoacyl-[acyl-carrier-protein] synthase II: fabF, DM76_3259.
7) 3-Ketopimeloyl-[acp] methyl ester => 3-Hydroxypimeloyl-[acp] methyl ester. 3-Ketopimeloyl-[acp] methyl ester + NADPH + H+ <=> 3-Hydroxypimeloyl-[acp] methyl ester + NADP+ (R10120, EC 1.1.1.100). Catalysed by 3-oxoacyl-[acyl-carrier protein] reductase: fabG, DM76_4856, DM76_2541, DM76_3514, DM76_2154.
8) 3-Hydroxypimeloyl-[acp] methyl ester => Enoylpimeloyl-[acp] methyl ester. 3-Hydroxypimeloyl-[acp] methyl ester <=> Enoylpimeloyl-[acp] methyl ester + H2O (R10121, EC 4.2.1.59). Catalysed by 3-hydroxyacyl-[acyl-carrier-protein] dehydratase: fabZ.
9) Enoylpimeloyl-[acp] methyl ester => Pimeloyl-[acyl-carrier protein] methyl ester. Enoylpimeloyl-[acp] methyl ester + NADPH + H+ <=> Pimeloyl-[acyl-carrier protein] methyl ester + NADP+ (R10122, EC 1.3.1.10). Catalysed by enoyl-[acyl-carrier protein] reductase I: DM76_3382, fabI.
10) Pimeloyl-[acyl-carrier protein] methyl ester => Pimeloyl-[acyl-carrier protein]. Reaction R09725. No gene is listed for this step.

Further reactions
- 8-Amino-7-(carboxyamino)nonanoate => Dethiobiotin. 8-Amino-7-(carboxyamino)nonanoate + ATP <=> Dethiobiotin + ADP + Orthophosphate (R12934, EC 6.3.3.3). Catalysed by dethiobiotin synthetase: bioD.
- Biotin => Biotinyl-5'-AMP. ATP + Biotin <=> Diphosphate + Biotinyl-5'-AMP (R01074, EC 6.3.4.15). Catalysed by BirA family transcriptional regulator, biotin operon repressor / biotin---[acetyl-CoA-carboxylase] ligase: DM76_752.
- Biotinyl-5'-AMP => Holo-[carboxylase]. Biotinyl-5'-AMP + Apo-[carboxylase] <=> AMP + Holo-[carboxylase] (R05145, EC 6.3.4.15). Catalysed by BirA family transcriptional regulator, biotin operon repressor / biotin---[acetyl-CoA-carboxylase] ligase: DM76_752.

Modules complete in this genome
- Biotin biosynthesis, pimeloyl-ACP/CoA => biotin (M00123)
